AGORA2 Salmonella enterica subsp enterica serovar Enteritidis str CDC 2010K 1010: Starch and sucrose metabolism
Organism: Salmonella enterica subsp enterica serovar Enteritidis str CDC 2010K 1010
20 reactions and 13 genes.

1. Amylomaltase (maltotriose) (AMALT1), EC 2.4.1.25
   Maltose + maltotriose => D-glucose + Maltotetraose  (cytosol)
   Genes: SEEE1010_RS26400

2. beta-glucosidase (methyl-alpha-D-glucoside) (MADGBG), EC 3.2.1.21
   H2O + alpha-Methyl-D-glucoside <=> D-glucose + methanol  (cytosol)
   Genes: SEEE1010_RS37640

3. beta-glucosidase (MBDGBG), EC 3.2.1.21
   H2O + beta-Methylglucoside <=> D-glucose + methanol  (cytosol)
   Genes: SEEE1010_RS37640

4. Amylomaltase (maltotetraose) (AMALT2), EC 2.4.1.25
   Maltose + Maltotetraose => D-glucose + maltopentaose  (cytosol)
   Genes: SEEE1010_RS26400

5. Amylomaltase (maltopentaose) (AMALT3), EC 2.4.1.25
   Maltose + maltopentaose => D-glucose + Maltohexaose  (cytosol)
   Genes: SEEE1010_RS26400

6. Amylomaltase (maltohexaose) (AMALT4), EC 2.4.1.25
   Maltose + Maltohexaose => D-glucose + maltoheptaose  (cytosol)
   Genes: SEEE1010_RS26400

7. Maltodextrin phosphorylase (maltoheptaose) (MLTP3), EC 2.4.1.1
   maltoheptaose + phosphate <=> D-Glucose 1-phosphate + Maltohexaose  (cytosol)
   Genes: SEEE1010_RS26405

8. Glucose-1-phosphate cytidylyltransferase (EC 2.7.7.33) (G1PCT)
   CTP + D-Glucose 1-phosphate + H+ <=> CDPglucose + Diphosphate  (cytosol)
   Genes: SEEE1010_RS29725

9. Maltodextrin phosphorylase (maltopentaose) (MLTP1), EC 2.4.1.1
   maltopentaose + phosphate <=> D-Glucose 1-phosphate + Maltotetraose  (cytosol)
   Genes: SEEE1010_RS26405

10. Maltodextrin phosphorylase (maltohexaose) (MLTP2), EC 2.4.1.1
   Maltohexaose + phosphate <=> D-Glucose 1-phosphate + maltopentaose  (cytosol)
   Genes: SEEE1010_RS26405

11. 1,4-beta-D-Glucan glucohydrolase (BGLA), EC 3.2.1.21
   cellobiose + H2O => 2 D-glucose  (cytosol)
   Genes: SEEE1010_RS37640

12. glycogen synthase (ADPGlc) (GLCS1), EC 2.4.1.21
   ADP alpha-D-glucoside(2-) => ADP + Glycogen + H+  (cytosol)
   Genes: SEEE1010_RS26505

13. glycogen phosphorylase (GLCP)
   Glycogen + phosphate => D-Glucose 1-phosphate  (cytosol)
   Genes: SEEE1010_RS26405 or SEEE1010_RS26500

14. Alpha-Glucosidase (MALT), EC 3.2.1.20
   H2O + Maltose => 2 D-glucose  (cytosol)
   Genes: SEEE1010_RS41215

15. maltose-6-phosphate hydrolase (MALT6PH), EC 3.2.1.122
   H2O + Maltose 6-phosphate => D-Glucose 6-phosphate + D-glucose  (cytosol)

16. alpha,alpha-trehalose-phosphate synthase (UDP-forming) (TRE6PS), EC 2.4.1.15
   D-Glucose 6-phosphate + UDPglucose => H+ + alpha,alpha-Trehalose 6-phosphate + UDP  (cytosol)
   Genes: SEEE1010_RS44595

17. trehalose-6-phosphate hydrolase (TRE6PH), EC 3.2.1.93
   H2O + alpha,alpha-Trehalose 6-phosphate => D-Glucose 6-phosphate + D-glucose  (cytosol)
   Genes: SEEE1010_RS37960

18. trehalose-phosphatase (TRE6PP), EC 3.1.3.12
   H2O + alpha,alpha-Trehalose 6-phosphate => phosphate + Trehalose  (cytosol)
   Genes: SEEE1010_RS44600

19. Alpha, Alpha-Trehalase (TREH), EC 3.2.1.28
   H2O + Trehalose => 2 D-glucose  (cytosol)
   Genes: SEEE1010_RS43850 or SEEE1010_RS26835

20. maltose O-acetyltransferase (MALTATr), EC 2.3.1.79
   Acetyl-CoA + Maltose <=> Acetyl-maltose + CoA  (cytosol)
   Genes: SEEE1010_RS40870